2-Oxocarboxylic acid metabolism in Rhodotorula toruloides NP11
Subsystem of Rhodosporidium toruloides-GEM_v1.3.0 (SysBioChalmers/MESBcourse), a genome-scale metabolic model of Rhodotorula toruloides NP11. It holds 96 reactions and 32 genes.
The model file names no subsystems; reactions are grouped by the subsystem or pathway that their identifiers have in BiGG, VMH, KEGG or MetaCyc, so a group may be only a fragment of its pathway.

- 0.0365968 prot_M7WJZ1 [cytoplasm] + H2O [mitochondrion] + oxaloacetate [mitochondrion] + propionyl-CoA [mitochondrion] -> 2-methylcitrate [mitochondrion] + CoA [mitochondrion] + H+ [mitochondrion]. 2-methylcitrate synthase (EC 2.3.3.1), encoded by RHTO_06409. Included by getModelFromHomology
- 0.0106978 prot_M7WQ90 [cytoplasm] + (2S)-2-isopropyl-3-oxosuccinate [mitochondrion] + H+ [mitochondrion] -> 4-methyl-2-oxopentanoate [mitochondrion] + CO2 [mitochondrion]. 2-oxo-4-methyl-3-carboxypentanoate decarboxylation (EC 2.6.1.42), encoded by RHTO_08045. Included by getModelFromHomology
- 0.0123 prot_M7WQ90 [cytoplasm] + 4-methyl-2-oxopentanoate [mitochondrion] + L-glutamate [mitochondrion] -> 2-oxoglutarate [mitochondrion] + L-leucine [mitochondrion]. leucine transaminase (reversible) (EC 2.6.1.42), encoded by RHTO_08045. Included by getModelFromHomology
- 0.0123 prot_M7WQ90 [cytoplasm] + 2-oxoglutarate [mitochondrion] + L-isoleucine [mitochondrion] -> (S)-3-methyl-2-oxopentanoate [mitochondrion] + L-glutamate [mitochondrion]. isoleucine transaminase (EC 2.6.1.42), encoded by RHTO_08045. Included by getModelFromHomology
- 0.0123 prot_M7WQ90 [cytoplasm] + (S)-3-methyl-2-oxopentanoate [mitochondrion] + L-glutamate [mitochondrion] -> 2-oxoglutarate [mitochondrion] + L-isoleucine [mitochondrion]. isoleucine transaminase (reversible) (EC 2.6.1.42), encoded by RHTO_08045. Included by getModelFromHomology
- 0.0950196 prot_M7WP35 [cytoplasm] + 2-oxoglutarate [mitochondrion] + L-alanine [mitochondrion] -> L-glutamate [mitochondrion] + pyruvate [mitochondrion]. L-alanine transaminase (EC 2.6.1.2), encoded by RHTO_04103. Included by getModelFromHomology
- 9.61434 prot_M7XJ70 [cytoplasm] + 2-acetamido-5-oxopentanoate [mitochondrion] + L-glutamate [mitochondrion] -> 2-oxoglutarate [mitochondrion] + N(2)-acetyl-L-ornithine [mitochondrion]. acteylornithine transaminase (EC 2.6.1.11), encoded by RHTO_07003. Included by getModelFromHomology
- 0.0405685 prot_M7XQ01 [cytoplasm] + 2-oxoglutarate [mitochondrion] + erythro-4-hydroxy-L-glutamic acid [mitochondrion] -> 4-hydroxy-2-oxoglutarate [mitochondrion] + L-glutamate [mitochondrion]. L-erythro-4-hydroxyglutamate:2-oxoglutarate aminotransferase (EC 2.6.1.1), encoded by RHTO_01027. Included by getModelFromHomology
- 0.0194971 prot_M7XQ01 [cytoplasm] + L-glutamate [mitochondrion] + oxaloacetate [mitochondrion] -> 2-oxoglutarate [mitochondrion] + L-aspartate [mitochondrion]. aspartate transaminase (EC 2.6.1.1), encoded by RHTO_01027. Included by getModelFromHomology
- 0.0147244 prot_M7WQ90 [cytoplasm] + 2-oxoglutarate [mitochondrion] + L-leucine [mitochondrion] -> 4-methyl-2-oxopentanoate [mitochondrion] + L-glutamate [mitochondrion]. leucine transaminase (EC 2.6.1.42), encoded by RHTO_08045. Included by getModelFromHomology
- 0.118775 prot_M7WP35 [cytoplasm] + L-glutamate [mitochondrion] + pyruvate [mitochondrion] -> 2-oxoglutarate [mitochondrion] + L-alanine [mitochondrion]. L-alanine transaminase (reversible) (EC 2.6.1.2), encoded by RHTO_04103. Included by getModelFromHomology
- 0.0106978 prot_M7WQ90 [cytoplasm] + 2-oxoglutarate [mitochondrion] + L-valine [mitochondrion] -> 3-methyl-2-oxobutanoate [mitochondrion] + L-glutamate [mitochondrion]. valine transaminase, mitochondiral (EC 2.6.1.42), encoded by RHTO_08045. Included by getModelFromHomology
- 0.0419389 prot_M7X4X3 [cytoplasm] + 3-methyl-2-oxobutanoate [mitochondrion] + acetyl-CoA [mitochondrion] + H2O [mitochondrion] -> 2-isopropylmalate [mitochondrion] + CoA [mitochondrion] + H+ [mitochondrion]. 2-isopropylmalate synthase (EC 2.3.3.13), encoded by RHTO_03109. Included by getModelFromHomology
- 0.0123 prot_M7WQ90 [cytoplasm] + 3-methyl-2-oxobutanoate [mitochondrion] + L-glutamate [mitochondrion] -> 2-oxoglutarate [mitochondrion] + L-valine [mitochondrion]. valine transaminase, mitochondiral (reversible) (EC 2.6.1.42), encoded by RHTO_08045. Included by getModelFromHomology
- 2.82659 prot_M7X1E3 [cytoplasm] + 2-oxoglutarate [mitochondrion] + acetyl-CoA [mitochondrion] + H2O [mitochondrion] -> CoA [mitochondrion] + H+ [mitochondrion] + homocitrate [mitochondrion]. homocitrate synthase (EC 2.3.3.14), encoded by RHTO_06979. Included by getModelFromHomology
- 8.59633 prot_M7WMT2 [cytoplasm] + homocitrate [mitochondrion] -> but-1-ene-1,2,4-tricarboxylic acid [mitochondrion] + H2O [mitochondrion]. 2-methylcitrate dehydratase (EC 4.2.1.36), encoded by RHTO_05318. Included by getModelFromHomology
- 8.59633 prot_M7WMT2 [cytoplasm] + but-1-ene-1,2,4-tricarboxylic acid [mitochondrion] + H2O [mitochondrion] -> homocitrate [mitochondrion]. 2-methylcitrate dehydratase (reversible) (EC 4.2.1.36), encoded by RHTO_05318. Included by getModelFromHomology
- 0.221793 prot_M7X6X3 [cytoplasm] + but-1-ene-1,2,4-tricarboxylic acid [mitochondrion] + H2O [mitochondrion] -> homoisocitrate [mitochondrion]. homoacontinate hydratase (EC 4.2.1.36), encoded by RHTO_00539. Included by getModelFromHomology
- 4.73768 prot_M7X6X3 [cytoplasm] + homoisocitrate [mitochondrion] -> but-1-ene-1,2,4-tricarboxylic acid [mitochondrion] + H2O [mitochondrion]. homoacontinate hydratase (reversible) (EC 4.2.1.36), encoded by RHTO_00539. Included by getModelFromHomology
- 8.59633 prot_M7WMT2 [cytoplasm] + but-1-ene-1,2,4-tricarboxylic acid [mitochondrion] + H2O [mitochondrion] -> homoisocitrate [mitochondrion]. homoacontinate hydratase (EC 4.2.1.36), encoded by RHTO_05318. Included by getModelFromHomology
- 8.59633 prot_M7WMT2 [cytoplasm] + homoisocitrate [mitochondrion] -> but-1-ene-1,2,4-tricarboxylic acid [mitochondrion] + H2O [mitochondrion]. homoacontinate hydratase (reversible) (EC 4.2.1.36), encoded by RHTO_05318. Included by getModelFromHomology
- 0.449697 prot_M7WQ73 [cytoplasm] + but-1-ene-1,2,4-tricarboxylic acid [mitochondrion] + H2O [mitochondrion] -> homoisocitrate [mitochondrion]. homoacontinate hydratase (EC 4.2.1.36), encoded by RHTO_08030. Included by getModelFromHomology
- 7.28386 prot_M7WQ73 [cytoplasm] + homoisocitrate [mitochondrion] -> but-1-ene-1,2,4-tricarboxylic acid [mitochondrion] + H2O [mitochondrion]. homoacontinate hydratase (reversible) (EC 4.2.1.36), encoded by RHTO_08030. Included by getModelFromHomology
- 0.233736 prot_M7XTU8 [cytoplasm] + homoisocitrate [mitochondrion] + NAD [mitochondrion] -> 2-oxoadipic acid [mitochondrion] + CO2 [mitochondrion] + H+ [mitochondrion] + NADH [mitochondrion]. homoisocitrate dehydrogenase (EC 1.1.1.87), encoded by RHTO_06717. Manual curation
- 65.7348 prot_M7WFJ0 [cytoplasm] + acetyl-CoA [mitochondrion] + L-glutamate [mitochondrion] -> CoA [mitochondrion] + H+ [mitochondrion] + N-acetyl-L-glutamate [mitochondrion]. N-acteylglutamate synthase (EC 2.3.1.1, 2.3.1.35), encoded by RHTO_05134. Included by getModelFromHomology
- 0.147464 prot_M7WV85 [cytoplasm] + ATP [mitochondrion] + N-acetyl-L-glutamate [mitochondrion] -> ADP [mitochondrion] + N-acetyl-L-gamma-glutamyl phosphate [mitochondrion]. acetylglutamate kinase (EC 1.2.1.38, 2.7.2.8), encoded by RHTO_01392. Included by getModelFromHomology
- 0.147464 prot_M7WV85 [cytoplasm] + H+ [mitochondrion] + N-acetyl-L-gamma-glutamyl phosphate [mitochondrion] + NADPH [mitochondrion] -> 2-acetamido-5-oxopentanoate [mitochondrion] + NADP(+) [mitochondrion] + phosphate [mitochondrion]. N-acetyl-g-glutamyl-phosphate reductase (EC 1.2.1.38, 2.7.2.8), encoded by RHTO_01392. Included by getModelFromHomology
- 0.0626558 prot_M7WN97 [cytoplasm] + isocitrate [mitochondrion] + NADP(+) [mitochondrion] -> 2-oxoglutarate [mitochondrion] + CO2 [mitochondrion] + NADPH [mitochondrion]. isocitrate dehydrogenase (EC 1.1.1.42), encoded by RHTO_04315. Included by getModelFromHomology
- 65.7348 prot_M7WFJ0 [cytoplasm] + L-glutamate [mitochondrion] + N(2)-acetyl-L-ornithine [mitochondrion] -> N-acetyl-L-glutamate [mitochondrion] + ornithine [mitochondrion]. ornithine transacetylase (EC 2.3.1.1, 2.3.1.35), encoded by RHTO_05134. Included by getModelFromHomology
- 0.0843802 prot_M7X8E9 [cytoplasm] + 0.174809 prot_M7XNS5 [cytoplasm] + 2-oxobutanoate [mitochondrion] + H+ [mitochondrion] + pyruvate [mitochondrion] -> (S)-2-acetyl-2-hydroxybutanoate [mitochondrion] + CO2 [mitochondrion]. 2-aceto-2-hydroxybutanoate synthase (EC 2.2.1.6), encoded by RHTO_03988 and RHTO_03298. Included by getModelFromHomology
- 10.6692 prot_M7XVW7 [cytoplasm] + (S)-2-acetyl-2-hydroxybutanoate [mitochondrion] + H+ [mitochondrion] + NADPH [mitochondrion] -> (2R,3R)-2,3-dihydroxy-3-methylpentanoate [mitochondrion] + NADP(+) [mitochondrion]. ketol-acid reductoisomerase (2-aceto-2-hydroxybutanoate) (EC 1.1.1.86), encoded by RHTO_04566. Included by getModelFromHomology
- 0.235968 prot_M7X369 [cytoplasm] + (2R,3R)-2,3-dihydroxy-3-methylpentanoate [mitochondrion] -> (S)-3-methyl-2-oxopentanoate [mitochondrion] + H2O [mitochondrion]. dihydroxy-acid dehydratase (2,3-dihydroxy-3-methylpentanoate) (EC 4.2.1.9), encoded by RHTO_06694. Included by getModelFromHomology
- 0.226623 prot_M7XFU7 [cytoplasm] + (2R,3R)-2,3-dihydroxy-3-methylpentanoate [mitochondrion] -> (S)-3-methyl-2-oxopentanoate [mitochondrion] + H2O [mitochondrion]. dihydroxy-acid dehydratase (2,3-dihydroxy-3-methylpentanoate) (EC 4.2.1.9), encoded by RHTO_08062. Included by getModelFromHomology
- 0.174809 prot_M7XNS5 [cytoplasm] + 2-oxobutanoate [mitochondrion] + H+ [mitochondrion] + pyruvate [mitochondrion] -> (S)-2-acetyl-2-hydroxybutanoate [mitochondrion] + CO2 [mitochondrion]. 2-aceto-2-hydroxybutanoate synthase (EC 2.2.1.6), encoded by RHTO_03298. Included by getModelFromHomology
- 0.0843802 prot_M7X8E9 [cytoplasm] + 0.174809 prot_M7XNS5 [cytoplasm] + H+ [mitochondrion] + 2 pyruvate [mitochondrion] -> 2-acetyllactic acid [mitochondrion] + CO2 [mitochondrion]. acetolactate synthase (EC 2.2.1.6), encoded by RHTO_03988 and RHTO_03298. Included by getModelFromHomology
- 10.6692 prot_M7XVW7 [cytoplasm] + 2-acetyllactic acid [mitochondrion] + H+ [mitochondrion] + NADPH [mitochondrion] -> (R)-2,3-dihydroxy-3-methylbutanoate [mitochondrion] + NADP(+) [mitochondrion]. acetohydroxy acid isomeroreductase (EC 1.1.1.86), encoded by RHTO_04566. Included by getModelFromHomology
- 0.235968 prot_M7X369 [cytoplasm] + (R)-2,3-dihydroxy-3-methylbutanoate [mitochondrion] -> 3-methyl-2-oxobutanoate [mitochondrion] + H2O [mitochondrion]. dihydroxy-acid dehydratase (2,3-dihydroxy-3-methylbutanoate) (EC 4.2.1.9), encoded by RHTO_06694. Included by getModelFromHomology
- 0.226623 prot_M7XFU7 [cytoplasm] + (R)-2,3-dihydroxy-3-methylbutanoate [mitochondrion] -> 3-methyl-2-oxobutanoate [mitochondrion] + H2O [mitochondrion]. dihydroxy-acid dehydratase (2,3-dihydroxy-3-methylbutanoate) (EC 4.2.1.9), encoded by RHTO_08062. Included by getModelFromHomology
- 0.174809 prot_M7XNS5 [cytoplasm] + H+ [mitochondrion] + 2 pyruvate [mitochondrion] -> 2-acetyllactic acid [mitochondrion] + CO2 [mitochondrion]. acetolactate synthase (EC 2.2.1.6), encoded by RHTO_03298. Included by getModelFromHomology
- 0.0835346 prot_M7XE29 [cytoplasm] + acetyl-CoA [mitochondrion] + H2O [mitochondrion] + oxaloacetate [mitochondrion] -> citrate [mitochondrion] + CoA [mitochondrion] + H+ [mitochondrion]. citrate synthase (EC 2.3.3.1), encoded by RHTO_06406. Manual curation
- 1.06524 prot_M7X6X3 [cytoplasm] + citrate [mitochondrion] -> cis-aconitate [mitochondrion] + H2O [mitochondrion]. citrate to cis-aconitate(3-) (EC 4.2.1.3), encoded by RHTO_00539. Included by getModelFromHomology
- 0.0862103 prot_M7X6X3 [cytoplasm] + cis-aconitate [mitochondrion] + H2O [mitochondrion] -> isocitrate [mitochondrion]. cis-aconitate(3-) to isocitrate (EC 4.2.1.3), encoded by RHTO_00539. Included by getModelFromHomology
- 2.82467 prot_M7X6X3 [cytoplasm] + isocitrate [mitochondrion] -> cis-aconitate [mitochondrion] + H2O [mitochondrion]. cis-aconitate(3-) to isocitrate (reversible) (EC 4.2.1.3), encoded by RHTO_00539. Included by getModelFromHomology
- 0.174796 prot_M7WQ73 [cytoplasm] + cis-aconitate [mitochondrion] + H2O [mitochondrion] -> isocitrate [mitochondrion]. cis-aconitate(3-) to isocitrate (EC 4.2.1.3), encoded by RHTO_08030. Included by getModelFromHomology
- 3.8044 prot_M7WQ73 [cytoplasm] + isocitrate [mitochondrion] -> cis-aconitate [mitochondrion] + H2O [mitochondrion]. cis-aconitate(3-) to isocitrate (reversible) (EC 4.2.1.3), encoded by RHTO_08030. Included by getModelFromHomology
- 0.0862103 prot_M7X6X3 [cytoplasm] + cis-aconitate [mitochondrion] + H2O [mitochondrion] -> citrate [mitochondrion]. citrate to cis-aconitate(3-) (reversible) (EC 4.2.1.3), encoded by RHTO_00539. Included by getModelFromHomology
- 2.03659 prot_M7WQ73 [cytoplasm] + citrate [mitochondrion] -> cis-aconitate [mitochondrion] + H2O [mitochondrion]. citrate to cis-aconitate(3-) (EC 4.2.1.3), encoded by RHTO_08030. Included by getModelFromHomology
- 0.174796 prot_M7WQ73 [cytoplasm] + cis-aconitate [mitochondrion] + H2O [mitochondrion] -> citrate [mitochondrion]. citrate to cis-aconitate(3-) (reversible) (EC 4.2.1.3), encoded by RHTO_08030. Included by getModelFromHomology
- 0.376139 prot_M7XE28 [cytoplasm] + isocitrate [mitochondrion] + NAD [mitochondrion] -> 2-oxoglutarate [mitochondrion] + CO2 [mitochondrion] + NADH [mitochondrion]. isocitrate dehydrogenase (NAD+) (EC 1.1.1.41), encoded by RHTO_01289. Manual curation
- 0.372296 prot_M7WW42 [cytoplasm] + isocitrate [mitochondrion] + NAD [mitochondrion] -> 2-oxoglutarate [mitochondrion] + CO2 [mitochondrion] + NADH [mitochondrion]. isocitrate dehydrogenase (NAD+) (EC 1.1.1.41), encoded by RHTO_01290. Manual curation
- 2.82659 prot_M7X1E3 [cytoplasm] + 2-oxoglutarate [nucleus] + acetyl-CoA [nucleus] + H2O [nucleus] -> CoA [nucleus] + H+ [nucleus] + homocitrate [nucleus]. homocitrate synthase (EC 2.3.3.14), encoded by RHTO_06979. Included by getModelFromHomology
- 0.0626558 prot_M7WN97 [cytoplasm] + isocitrate [peroxisome] + NADP(+) [peroxisome] -> 2-oxoglutarate [peroxisome] + CO2 [peroxisome] + NADPH [peroxisome]. isocitrate dehydrogenase (NADP+), peroxisomal (EC 1.1.1.42), encoded by RHTO_04315. Included by getModelFromHomology
- 0.0257474 prot_M7WZC3 [cytoplasm] + 2-oxoglutarate [peroxisome] + L-aspartate [peroxisome] -> L-glutamate [peroxisome] + oxaloacetate [peroxisome]. aspartate transaminase (EC 2.6.1.1), encoded by RHTO_00425. Included by getModelFromHomology
- 0.0203673 prot_M7WZC3 [cytoplasm] + L-glutamate [peroxisome] + oxaloacetate [peroxisome] -> 2-oxoglutarate [peroxisome] + L-aspartate [peroxisome]. aspartate transaminase (reversible) (EC 2.6.1.1), encoded by RHTO_00425. Included by getModelFromHomology
- 0.0423792 prot_M7WZC3 [cytoplasm] + 2-oxoglutarate [peroxisome] + erythro-4-hydroxy-L-glutamic acid [peroxisome] -> 4-hydroxy-2-oxoglutarate [peroxisome] + L-glutamate [peroxisome]. L-erythro-4-hydroxyglutamate:2-oxoglutarate aminotransferase (EC 2.6.1.1), encoded by RHTO_00425. Included by getModelFromHomology
- 0.0203673 prot_M7WZC3 [cytoplasm] + 3-(4-hydroxyphenyl)pyruvate [peroxisome] + L-glutamate [peroxisome] -> 2-oxoglutarate [peroxisome] + L-tyrosine [peroxisome]. tyrosine transaminase (EC 2.6.1.1), encoded by RHTO_00425. Included by getModelFromHomology
- 0.0571569 prot_M7WZV2 [cytoplasm] + acetyl-CoA [peroxisome] + H2O [peroxisome] + oxaloacetate [peroxisome] -> citrate [peroxisome] + CoA [peroxisome] + H+ [peroxisome]. citrate synthase, peroxisomal (EC 2.3.3.16), encoded by RHTO_07345. Manual curation
- 0.0093281 prot_M7XIA6 + 2-oxoadipic acid + L-glutamate -> 2-oxoglutarate + L-2-aminoadipate in the cytoplasm. 2-aminoadipate transaminase (EC 2.6.1.39, 2.6.1.57, 2.6.1.7), encoded by RHTO_07353. Included by getModelFromHomology
- 0.0516737 prot_M7XIA6 + 2-oxoglutarate + L-2-aminoadipate -> 2-oxoadipic acid + L-glutamate in the cytoplasm. 2-aminoadipate transaminase (reversible) (EC 2.6.1.39, 2.6.1.57, 2.6.1.7), encoded by RHTO_07353. Included by getModelFromHomology
- 0.0203673 prot_M7WZC3 + L-glutamate + oxaloacetate -> 2-oxoglutarate + L-aspartate in the cytoplasm. aspartate transaminase (reversible) (EC 2.6.1.1), encoded by RHTO_00425. Included by getModelFromHomology
- 0.0257474 prot_M7WZC3 + 2-oxoglutarate + L-aspartate -> L-glutamate + oxaloacetate in the cytoplasm. aspartate transaminase (EC 2.6.1.1), encoded by RHTO_00425. Included by getModelFromHomology
- 0.0107587 prot_M7WE11 + (S)-3-methyl-2-oxopentanoate + L-glutamate -> 2-oxoglutarate + L-isoleucine in the cytoplasm. isoleucine transaminase (reversible) (EC 2.6.1.42), encoded by RHTO_05760. Included by getModelFromHomology
- 0.0107587 prot_M7WE11 + 2-oxoglutarate + L-isoleucine -> (S)-3-methyl-2-oxopentanoate + L-glutamate in the cytoplasm. isoleucine transaminase (EC 2.6.1.42), encoded by RHTO_05760. Included by getModelFromHomology
- 0.0107587 prot_M7WE11 + 4-methyl-2-oxopentanoate + L-glutamate -> 2-oxoglutarate + L-leucine in the cytoplasm. leucine transaminase (reversible) (EC 2.6.1.42), encoded by RHTO_05760. Included by getModelFromHomology
- 0.0423792 prot_M7WZC3 + 2-oxoglutarate + erythro-4-hydroxy-L-glutamic acid -> 4-hydroxy-2-oxoglutarate + L-glutamate in the cytoplasm. L-erythro-4-hydroxyglutamate:2-oxoglutarate aminotransferase (EC 2.6.1.1), encoded by RHTO_00425. Included by getModelFromHomology
- 0.0145748 prot_M7X6L8 + keto-phenylpyruvate + L-glutamate -> 2-oxoglutarate + L-phenylalanine in the cytoplasm. phenylalanine transaminase (reversible) (EC 2.6.1.39, 2.6.1.57), encoded by RHTO_00143. Identified by MENECO to produce biomass components
- 0.0128792 prot_M7WE11 + 2-oxoglutarate + L-leucine -> 4-methyl-2-oxopentanoate + L-glutamate in the cytoplasm. leucine transaminase (EC 2.6.1.42), encoded by RHTO_05760. Included by getModelFromHomology
- 0.0136083 prot_M7X1I9 + keto-phenylpyruvate + L-glutamate -> 2-oxoglutarate + L-phenylalanine in the cytoplasm. phenylalanine transaminase (reversible) (EC 2.6.1.39, 2.6.1.57), encoded by RHTO_07034. Identified by MENECO to produce biomass components
- 0.0145748 prot_M7X6L8 + 2-oxoglutarate + L-phenylalanine -> keto-phenylpyruvate + L-glutamate in the cytoplasm. phenylalanine transaminase (EC 2.6.1.39, 2.6.1.57), encoded by RHTO_00143. Identified by MENECO to produce biomass components
- 0.0145748 prot_M7X6L8 + 3-(4-hydroxyphenyl)pyruvate + L-glutamate -> 2-oxoglutarate + L-tyrosine in the cytoplasm. tyrosine transaminase (EC 2.6.1.39, 2.6.1.57), encoded by RHTO_00143. Identified by MENECO to produce biomass components
- 0.0136083 prot_M7X1I9 + 2-oxoglutarate + L-phenylalanine -> keto-phenylpyruvate + L-glutamate in the cytoplasm. phenylalanine transaminase (EC 2.6.1.39, 2.6.1.57), encoded by RHTO_07034. Identified by MENECO to produce biomass components
- 0.0136083 prot_M7X1I9 + 3-(4-hydroxyphenyl)pyruvate + L-glutamate -> 2-oxoglutarate + L-tyrosine in the cytoplasm. tyrosine transaminase (EC 2.6.1.39, 2.6.1.57), encoded by RHTO_07034. Identified by MENECO to produce biomass components
- 0.0499706 prot_M7X6L8 + 2-oxoglutarate + L-tryptophan -> indole-3-pyruvate + L-glutamate in the cytoplasm. tryptophan transaminase (EC 2.6.1.39, 2.6.1.57), encoded by RHTO_00143. Identified by MENECO to produce biomass components
- 0.0107587 prot_M7WE11 + 3-methyl-2-oxobutanoate + L-glutamate -> 2-oxoglutarate + L-valine in the cytoplasm. valine transaminase (reversible) (EC 2.6.1.42), encoded by RHTO_05760. Included by getModelFromHomology
- 0.0466571 prot_M7X1I9 + 2-oxoglutarate + L-tryptophan -> indole-3-pyruvate + L-glutamate in the cytoplasm. tryptophan transaminase (EC 2.6.1.39, 2.6.1.57), encoded by RHTO_07034. Identified by MENECO to produce biomass components
- 0.0349794 prot_M7X6L8 + 2-oxoglutarate + L-tyrosine -> 3-(4-hydroxyphenyl)pyruvate + L-glutamate in the cytoplasm. tyrosine transaminase (reversible) (EC 2.6.1.39, 2.6.1.57), encoded by RHTO_00143. Identified by MENECO to produce biomass components
- 0.03266 prot_M7X1I9 + 2-oxoglutarate + L-tyrosine -> 3-(4-hydroxyphenyl)pyruvate + L-glutamate in the cytoplasm. tyrosine transaminase (reversible) (EC 2.6.1.39, 2.6.1.57), encoded by RHTO_07034. Identified by MENECO to produce biomass components
- 0.00935725 prot_M7WE11 + 2-oxoglutarate + L-valine -> 3-methyl-2-oxobutanoate + L-glutamate in the cytoplasm. valine transaminase (EC 2.6.1.42), encoded by RHTO_05760. Included by getModelFromHomology
- 0.0419389 prot_M7X4X3 + 3-methyl-2-oxobutanoate + acetyl-CoA + H2O -> 2-isopropylmalate + CoA + H+ in the cytoplasm. 2-isopropylmalate synthase (EC 2.3.3.13), encoded by RHTO_03109. Included by getModelFromHomology
- 0.000281865 prot_M7X0Z1 + 2-isopropylmalate -> 2-isopropylmaleic acid + H2O in the cytoplasm. 2-isopropylmalate hydratase (reversible) (EC 4.2.1.33), encoded by RHTO_07040. Included by getModelFromHomology
- 0.000281865 prot_M7X0Z1 + 2-isopropylmaleic acid + H2O -> 2-isopropylmalate in the cytoplasm. 2-isopropylmalate hydratase (EC 4.2.1.33), encoded by RHTO_07040. Included by getModelFromHomology
- 0.000281865 prot_M7X0Z1 + 2-isopropylmaleic acid + H2O -> (2R,3S)-3-isopropylmalate in the cytoplasm. 3-isopropylmalate dehydratase (reversible) (EC 4.2.1.33), encoded by RHTO_07040. Included by getModelFromHomology
- 0.000281865 prot_M7X0Z1 + (2R,3S)-3-isopropylmalate -> 2-isopropylmaleic acid + H2O in the cytoplasm. 3-isopropylmalate dehydratase (EC 4.2.1.33), encoded by RHTO_07040. Included by getModelFromHomology
- 0.278479 prot_M7WSB2 + (2R,3S)-3-isopropylmalate + NAD -> (2S)-2-isopropyl-3-oxosuccinate + H+ + NADH in the cytoplasm. 3-isopropylmalate dehydrogenase (EC 1.1.1.85), encoded by RHTO_07196. Included by getModelFromHomology
- 0.00935725 prot_M7WE11 + (2S)-2-isopropyl-3-oxosuccinate + H+ -> 4-methyl-2-oxopentanoate + CO2 in the cytoplasm. 2-oxo-4-methyl-3-carboxypentanoate decarboxylation (EC 2.6.1.42), encoded by RHTO_05760. Included by getModelFromHomology
- 0.0713991 prot_M7XFZ0 + ATP + L-aspartate -> 4-phospho-L-aspartate + ADP in the cytoplasm. aspartate kinase (EC 2.7.2.4), encoded by RHTO_08097. Included by getModelFromHomology
- 0.0332239 prot_M7WT77 + 4-phospho-L-aspartate + H+ + NADPH -> L-aspartate 4-semialdehyde + NADP(+) + phosphate in the cytoplasm. aspartate-semialdehyde dehydrogenase (EC 1.2.1.11), encoded by RHTO_06811. Included by getModelFromHomology
- 0.0626558 prot_M7WN97 + isocitrate + NADP(+) -> 2-oxoglutarate + CO2 + NADPH in the cytoplasm. isocitrate dehydrogenase (NADP) (EC 1.1.1.42), encoded by RHTO_04315. Included by getModelFromHomology
- 1.06524 prot_M7X6X3 + citrate -> cis-aconitate + H2O in the cytoplasm. citrate to cis-aconitate(3-), cytoplasmic (EC 4.2.1.3), encoded by RHTO_00539. Included by getModelFromHomology
- 0.0862103 prot_M7X6X3 + cis-aconitate + H2O -> citrate in the cytoplasm. citrate to cis-aconitate(3-), cytoplasmic (reversible) (EC 4.2.1.3), encoded by RHTO_00539. Included by getModelFromHomology
- 2.03659 prot_M7WQ73 + citrate -> cis-aconitate + H2O in the cytoplasm. citrate to cis-aconitate(3-), cytoplasmic (EC 4.2.1.3), encoded by RHTO_08030. Included by getModelFromHomology
- 0.174796 prot_M7WQ73 + cis-aconitate + H2O -> citrate in the cytoplasm. citrate to cis-aconitate(3-), cytoplasmic (reversible) (EC 4.2.1.3), encoded by RHTO_08030. Included by getModelFromHomology
- 0.0862103 prot_M7X6X3 + cis-aconitate + H2O -> isocitrate in the cytoplasm. cis-aconitate(3-) to isocitrate (EC 4.2.1.3), encoded by RHTO_00539. Included by getModelFromHomology
- 2.82467 prot_M7X6X3 + isocitrate -> cis-aconitate + H2O in the cytoplasm. cis-aconitate(3-) to isocitrate (reversible) (EC 4.2.1.3), encoded by RHTO_00539. Included by getModelFromHomology
- 0.174796 prot_M7WQ73 + cis-aconitate + H2O -> isocitrate in the cytoplasm. cis-aconitate(3-) to isocitrate (EC 4.2.1.3), encoded by RHTO_08030. Included by getModelFromHomology
- 3.8044 prot_M7WQ73 + isocitrate -> cis-aconitate + H2O in the cytoplasm. cis-aconitate(3-) to isocitrate (reversible) (EC 4.2.1.3), encoded by RHTO_08030. Included by getModelFromHomology